Valine, leucine and isoleucine biosynthesis in Rivularia sp. PCC 7116
Subsystem of Path2Models BMID000000142646, a genome-scale metabolic model of Rivularia sp. PCC 7116. It holds 24 reactions and 18 genes.
The model assigns no subsystems; reactions are grouped by the KEGG pathway of their KEGG reaction, so a group may be only a fragment of its pathway. Arrows are two-way because the pipeline did not curate directions.

1. R03898 (MNXR15483_i), EC 4.2.1.35
   H2O + citraconate(2-) <=> D-erythro-3-methylmalate(2-)  (intracellular)
   Genes: Riv7116_1659 or Riv7116_4436 or Riv7116_4437
   KEGG R03898

2. (2R,3S)-3-methylmalate:NAD+ oxidoreductase (MNXR14719_i), EC 1.1.1.85, 1.1.1.n5
   NADH(2-) + CO(2) + 2-oxobutanoate <=> D-erythro-3-methylmalate(2-) + NAD(+)  (intracellular)
   Genes: Riv7116_0430
   KEGG R00994

3. L-leucine:NAD+ oxidoreductase (deaminating) (MNXR5732_i), EC 1.4.1.9
   H(+) + NADH(2-) + NH4(+) + 4-methyl-2-oxopentanoate <=> L-leucine zwitterion + H2O + NAD(+)  (intracellular)
   Genes: Riv7116_1899
   KEGG R01088

4. L-Leucine:2-oxoglutarate aminotransferase (MNXR31792_i), EC 2.6.1.42, 2.6.1.6, 2.6.1.67
   4-methyl-2-oxopentanoate + L-glutamate <=> L-leucine zwitterion + 2-oxoglutarate  (intracellular)
   Genes: Riv7116_1899
   KEGG R01090

5. L-Valine:2-oxoglutarate aminotransferase (MNXR32586_i), EC 2.6.1.42, 2.6.1.6
   3-methyl-2-oxobutanoate + L-glutamate <=> L-valine zwitterion + 2-oxoglutarate  (intracellular)
   Genes: Riv7116_1899 or Riv7116_2023
   KEGG R01214

6. L-Isoleucine:2-oxoglutarate aminotransferase (MNXR31743_i), EC 2.6.1.42, 2.6.1.67
   2-oxoglutarate + L-isoleucine zwitterion <=> (S)-3-methyl-2-oxovalerate + L-glutamate  (intracellular)
   Genes: Riv7116_1899
   KEGG R02199

7. (R)-2,3-Dihydroxy-3-methylpentanoate hydro-lyase (MNXR1536_i), EC 4.2.1.9
   H2O + (S)-3-methyl-2-oxovalerate <=> (2R,3R)-2,3-dihydroxy-3-methylpentanoate  (intracellular)
   Genes: Riv7116_1328
   KEGG R05070

8. (R)-2,3-Dihydroxy-3-methylpentanoate:NADP+ oxidoreductase (isomerizing) (MNXR15892_i), EC 1.1.1.86
   H(+) + (R)-3-hydroxy-3-methyl-2-oxopentanoate + NADPH <=> (2R,3R)-2,3-dihydroxy-3-methylpentanoate + NADP(+)  (intracellular)
   Genes: Riv7116_0299
   KEGG R05068

9. (R)-2,3-Dihydroxy-3-methylbutanoate:NADP+ oxidoreductase (isomerizing) (MNXR15675_i), EC 1.1.1.86
   H(+) + 3-hydroxy-3-methyl-2-oxobutanoate + NADPH <=> NADP(+) + 2,3-dihydroxy-3-methylbutanoate  (intracellular)
   Genes: Riv7116_0299
   KEGG R04440

10. 2,3-Dihydroxy-3-methylbutanoate hydro-lyase (MNXR1535_i), EC 4.2.1.9
   2,3-dihydroxy-3-methylbutanoate <=> H2O + 3-methyl-2-oxobutanoate  (intracellular)
   Genes: Riv7116_1328
   KEGG R01209, R04441

11. acetyl-CoA:3-methyl-2-oxobutanoate C-acetyltransferase (thioester-hydrolysing, carboxymethyl-forming) (MNXR3135_i), EC 2.3.3.13, 4.1.3.12
   H2O + acetyl-CoA(4-) + 3-methyl-2-oxobutanoate <=> H(+) + CoA + (2S)-2-isopropylmalate(2-)  (intracellular)
   Genes: Riv7116_0526 or Riv7116_0918 or Riv7116_2356
   KEGG R01213

12. 2-Isopropylmalate hydro-lyase (MNXR3134_i), EC 4.2.1.33
   (2S)-2-isopropylmalate(2-) <=> 2-isopropylmaleate(2-) + H2O  (intracellular)
   Genes: Riv7116_1659 or Riv7116_4436 or Riv7116_4437
   KEGG R03968

13. 3-Isopropylmalate hydro-lyase (MNXR3133_i), EC 4.2.1.33
   (2R,3S)-3-isopropylmalate(2-) <=> 2-isopropylmaleate(2-) + H2O  (intracellular)
   Genes: Riv7116_1659 or Riv7116_4436 or Riv7116_4437
   KEGG R04001

14. L-Valine:pyruvate aminotransferase (MNXR5342_i), EC 2.6.1.66
   3-methyl-2-oxobutanoate + L-alanine zwitterion <=> L-valine zwitterion + pyruvate  (intracellular)
   Genes: Riv7116_2023 or Riv7116_1899
   KEGG R01215

15. pyruvate:2-oxobutanoate acetaldehydetransferase (decarboxylating) (MNXR385_i), EC 2.2.1.6, 4.1.3.18
   H(+) + 2-oxobutanoate + pyruvate <=> (S)-2-hydroxy-2-ethyl-3-oxobutanoate + CO(2)  (intracellular)
   Genes: Riv7116_0261 or Riv7116_3076 or Riv7116_4053 or Riv7116_4743 or Riv7116_4803
   KEGG R08648

16. (S)-2-Aceto-2-hydroxybutanoate:NADP+ oxidoreductase (isomerizing) (MNXR15893_i), EC 1.1.1.86, 5.4.99.3
   (S)-2-hydroxy-2-ethyl-3-oxobutanoate <=> (R)-3-hydroxy-3-methyl-2-oxopentanoate  (intracellular)
   Genes: Riv7116_0299
   KEGG R05069

17. pyruvate:pyruvate acetaldehydetransferase (decarboxylating) (MNXR392_i), EC 2.2.1.6, 4.1.3.18
   H(+) + 2 pyruvate <=> CO(2) + 2-acetyllactate  (intracellular)
   Genes: Riv7116_0261 or Riv7116_3076 or Riv7116_4053 or Riv7116_4743 or Riv7116_4803
   KEGG R00006, R00226

18. 2-Acetolactate methylmutase (MNXR6714_i), EC 1.1.1.86, 5.4.99.3
   3-hydroxy-3-methyl-2-oxobutanoate <=> 2-acetyllactate  (intracellular)
   Genes: Riv7116_0299
   KEGG R03052, R05071

19. R01652 (MNXR3962_i), EC 1.1.1.85
   H(+) + (2S)-2-isopropyl-3-oxosuccinate(2-) <=> CO(2) + 4-methyl-2-oxopentanoate  (intracellular)
   Genes: Riv7116_0430
   KEGG R01652

20. L-Valine:NAD+ oxidoreductase(deaminating) (MNXR14818_i), EC 1.4.1.23, 1.4.1.9
   H(+) + NADH(2-) + NH4(+) + 3-methyl-2-oxobutanoate <=> L-valine zwitterion + H2O + NAD(+)  (intracellular)
   Genes: Riv7116_1899 or Riv7116_2023
   KEGG R01434

21. 3-Isopropylmalate:NAD+ oxidoreductase (MNXR3132_i), EC 1.1.1.85
   H(+) + NADH(2-) + (2S)-2-isopropyl-3-oxosuccinate(2-) <=> NAD(+) + (2R,3S)-3-isopropylmalate(2-)  (intracellular)
   Genes: Riv7116_0430
   KEGG R04426

22. L-Isoleucine:NAD+ oxidoreductase(deaminating) (MNXR14982_i), EC 1.4.1.9
   H2O + L-isoleucine zwitterion + NAD(+) <=> H(+) + NADH(2-) + NH4(+) + (S)-3-methyl-2-oxovalerate  (intracellular)
   Genes: Riv7116_1899
   KEGG R02196

23. L-threonine ammonia-lyase (2-oxobutanoate-forming) (MNXR5058_i), EC 4.3.1.19
   NH4(+) + 2-oxobutanoate <=> L-threonine zwitterion  (intracellular)
   Genes: Riv7116_0420 or Riv7116_5332
   KEGG R00996

24. (R)-2-Methylmalate hydro-lyase (MNXR7636_i), EC 4.2.1.35
   H2O + citraconate(2-) <=> D-citramalate(2-)  (intracellular)
   Genes: Riv7116_1659 or Riv7116_4436 or Riv7116_4437
   KEGG R03896

Genes: Riv7116_0420, Riv7116_5332, Riv7116_1899, Riv7116_1659, Riv7116_4436, Riv7116_4437, Riv7116_0430, Riv7116_0299, Riv7116_0526, Riv7116_0918, Riv7116_2356, Riv7116_2023, Riv7116_1328, Riv7116_0261, Riv7116_3076, Riv7116_4053, Riv7116_4743, Riv7116_4803